Burkholderia pseudomallei K96243 SEED model (ModelSEED/ProjectNotebooks): Pyridoxin (Vitamin B6) Biosynthesis
Organism: Burkholderia pseudomallei K96243
9 reactions and 7 genes.

1. ATP:pyridoxal 5'-phosphotransferase, EC 2.7.1.35
   ATP + Pyridoxal <=> ADP + Pyridoxal phosphate  (cytosol)
   Genes: peg.4252

2. D-erythrose 4-phosphate:NAD+ oxidoreductase, EC 1.2.1.72
   H2O + NAD + D-Erythrose4-phosphate <=> NADH + 2 H+ + 4-Phosphoerythronate  (cytosol)
   Genes: peg.5380

3. ATP:pyridoxal 5'-phosphotransferase, EC 2.7.1.35
   ATP + PM <=> ADP + Pyridoxamine phosphate  (cytosol)
   Genes: peg.4252

4. Pyridoxamine-5'-phosphate:oxygen oxidoreductase (deaminating), EC 1.4.3.5
   H2O + O2 + Pyridoxamine phosphate => NH3 + Pyridoxal phosphate + H2O2  (cytosol)
   Genes: peg.3136

5. ATP:pyridoxal 5'-phosphotransferase, EC 2.7.1.35
   ATP + Pyridoxol <=> ADP + Pyridoxine phosphate  (cytosol)
   Genes: peg.4252

6. Pyridoxine 5-phosphate:oxygen oxidoreductase (deaminating), EC 1.4.3.5
   O2 + Pyridoxine phosphate => Pyridoxal phosphate + H2O2  (cytosol)
   Genes: peg.3136

7. O-Phospho-4-hydroxy-L-threonine:2-oxoglutarate aminotransferase, EC 2.6.1.52
   2-Oxoglutarate + 4-(Phosphonooxy)-threonine <=> L-Glutamate + 2-Oxo-3-hydroxy-4-phosphobutanoate  (cytosol)
   Genes: (peg.4456) or (peg.4865)

8. pyridoxine 5'-phosphate synthase, EC 2.6.99.2
   1-deoxy-D-xylulose5-phosphate + 3-Amino-2-oxopropyl phosphate => 2 H2O + Phosphate + 2 H+ + Pyridoxine phosphate  (cytosol)
   Genes: peg.4342

9. NAD-dependent threonine 4-phosphate dehydrogenase, EC 1.1.1.262
   NAD + 4-(Phosphonooxy)-threonine <=> NADH + H+ + 2-Amino-3-oxo-4-phosphonooxybutyrate  (cytosol)
   Genes: peg.2446

Genes: peg.4252, peg.5380, peg.3136, peg.4456, peg.4865, peg.4342, peg.2446